MAGs_co_5657 (ParkinsonLab/ChickenGIT_modeling): 8-amino-7-oxononanoate biosynthesis I
Organism: an organism or community that the file does not name
57 reactions and 5 genes.

1. Dodecanoyl-[acyl-carrier protein]:malonyl-CoA C-acyltransferase(decarboxylating, oxoacyl- and enoyl-reducing) (rxn05324_c0), EC 1.3.1.9
   H+ + NADH + (2E)-Dodecenoyl-[acp] → NAD + Dodecanoyl-ACP  (cytosol)
   Genes: MAGs_co_5657_fna2_19221_18301 or MAGs_co_5657_fna4_49994_49233
   KEGG R04724; MetaNetX MNXR109080

2. dodecanoyl-[acyl-carrier-protein]:malonyl-[acyl-carrier-protein] C-acyltransferase (decarboxylating) (rxn05345_c0), EC 2.3.1.179, 2.3.1.41
   H+ + Dodecanoyl-ACP + Malonyl-acyl-carrierprotein- → CO2 + 3-oxotetradecanoyl-acp + ACP  (cytosol)
   Genes: MAGs_co_5657_fna12_4478_5752 or MAGs_co_5657_fna2_19221_18301 or MAGs_co_5657_fna5_27009_27977
   KEGG R04726; MetaNetX MNXR109082

3. (3R)-3-Hydroxytetradecanoyl-[acyl-carrier-protein]:NADP+ oxidoreductase (rxn05342_c0), EC 1.1.1.100
   NADP + HMA ⇌ H+ + NADPH + 3-oxotetradecanoyl-acp  (cytosol)
   Genes: MAGs_co_5657_fna2_18252_17521 or MAGs_co_5657_fna2_19221_18301
   KEGG R04566; MetaNetX MNXR94944

4. (3R)-3-Hydroxybutanoyl-[acyl-carrier-protein] hydro-lyase (rxn05329_c0), EC 4.2.1.59, 4.2.1.58, 4.2.1.60, 4.2.1.61
   (R)-3-Hydroxybutanoyl-[acyl-carrier protein] → H2O + But-2-enoyl-[acyl-carrier protein]  (cytosol)
   KEGG R04428; MetaNetX MNXR94886

5. Butyryl-[acyl-carrier protein]:malonyl-CoA C-acyltransferase(decarboxylating, oxoacyl- and enoyl-reducing) (rxn05322_c0), EC 1.3.1.9
   H+ + NADH + But-2-enoyl-[acyl-carrier protein] → NAD + Butyryl-ACP  (cytosol)
   Genes: MAGs_co_5657_fna2_19221_18301 or MAGs_co_5657_fna4_49994_49233
   KEGG R04429; MetaNetX MNXR108883

6. butyryl-[acyl-carrier protein]:malonyl-[acyl-carrier-protein] C-acyltransferase (decarboxylating) (rxn05346_c0), EC 2.3.1.179, 2.3.1.41
   H+ + Butyryl-ACP + Malonyl-acyl-carrierprotein- → CO2 + 3-Oxohexanoyl-[acp] + ACP  (cytosol)
   Genes: MAGs_co_5657_fna12_4478_5752 or MAGs_co_5657_fna2_19221_18301 or MAGs_co_5657_fna5_27009_27977
   KEGG R04952; MetaNetX MNXR109245

7. (3R)-3-Hydroxyhexanoyl-[acyl-carrier-protein]:NADP+ oxidoreductase (rxn05337_c0), EC 1.1.1.100
   NADP + D-3-Hydroxyhexanoyl-[acp] ⇌ H+ + NADPH + 3-Oxohexanoyl-[acp]  (cytosol)
   Genes: MAGs_co_5657_fna2_18252_17521 or MAGs_co_5657_fna2_19221_18301
   KEGG R04953; MetaNetX MNXR94952

8. 3-hydroxyacyl-[acyl-carrier-protein] dehydratase (n-C4:0) (rxn07981_c0), EC 4.2.1.59, 4.2.1.58, 4.2.1.60, 4.2.1.61
   (R)-3-Hydroxyacyl-[acyl-carrier protein] ⇌ H2O + But-2-enoyl-[acyl-carrier protein]  (cytosol)

9. (3R)-3-Hydroxybutanoyl-[acyl-carrier-protein] hydro-lyase (rxn05330_c0), EC 2.3.1.85, 2.3.1.86
   D-3-Hydroxyhexanoyl-[acp] ⇌ H2O + (2E)-Hexenoyl-[acp]  (cytosol)
   Genes: MAGs_co_5657_fna2_19221_18301
   KEGG R04954; MetaNetX MNXR94887

10. Hexanoyl-[acyl-carrier protein]:malonyl-CoA C-acyltransferase(decarboxylating, oxoacyl- and enoyl-reducing) (rxn05326_c0), EC 1.3.1.9
   H+ + NADH + (2E)-Hexenoyl-[acp] → NAD + Hexanoyl-ACP  (cytosol)
   Genes: MAGs_co_5657_fna2_19221_18301 or MAGs_co_5657_fna4_49994_49233
   KEGG R04955; MetaNetX MNXR109246

11. hexanoyl-[acyl-carrier protein]:malonyl-[acyl-carrier-protein] C-acyltransferase (decarboxylating) (rxn05350_c0), EC 2.3.1.179, 2.3.1.41
   H+ + Hexanoyl-ACP + Malonyl-acyl-carrierprotein- → CO2 + 3-oxooctanoyl-acp + ACP  (cytosol)
   Genes: MAGs_co_5657_fna12_4478_5752 or MAGs_co_5657_fna2_19221_18301 or MAGs_co_5657_fna5_27009_27977
   KEGG R04957; MetaNetX MNXR109248

12. (3R)-3-Hydroxyoctanoyl-[acyl-carrier-protein]:NADP+ oxidoreductase (rxn05341_c0), EC 1.1.1.100
   NADP + (R)-3-Hydroxyoctanoyl-[acyl-carrier protein] ⇌ H+ + NADPH + 3-oxooctanoyl-acp  (cytosol)
   Genes: MAGs_co_5657_fna2_18252_17521 or MAGs_co_5657_fna2_19221_18301
   KEGG R04536; MetaNetX MNXR94953

13. (3R)-3-Hydroxypalmitoyl-[acyl-carrier-protein] hydro-lyase (rxn05332_c0), EC 2.3.1.85, 2.3.1.86
   R-3-hydroxypalmitoyl-acyl-carrierprotein- ⇌ H2O + (2E)-Hexadecenoyl-[acp]  (cytosol)
   Genes: MAGs_co_5657_fna2_19221_18301
   KEGG R04544; MetaNetX MNXR94881

14. Hexadecanoyl-[acyl-carrier protein]:malonyl-CoA C-acyltransferase(decarboxylating, oxoacyl- and enoyl-reducing) (rxn05328_c0), EC 1.3.1.9
   H+ + NADH + (2E)-Hexadecenoyl-[acp] → NAD + hexadecanoyl-acp  (cytosol)
   Genes: MAGs_co_5657_fna2_19221_18301 or MAGs_co_5657_fna4_49994_49233
   KEGG R04969; MetaNetX MNXR109258

15. trans hexadecenoyl-[acp] reductase (rxn08392_c0), EC 1.3.1.9
   H+ + NADH + (2E)-Hexadecenoyl-[acp] → NAD + Palmitoyl-ACP  (cytosol)
   Genes: MAGs_co_5657_fna4_49994_49233

16. 3-oxoacyl-[acyl-carrier-protein] synthase (n-C18:0) (rxn08001_c0), EC 2.3.1.179, 2.3.1.41
   H+ + Malonyl-acyl-carrierprotein- + Palmitoyl-ACP → CO2 + ACP + 3-Oxooctadecanoyl-[acyl-carrier protein]  (cytosol)
   Genes: MAGs_co_5657_fna12_4478_5752

17. 3-oxoacyl-[acyl-carrier-protein] reductase (n-C18:0) (rxn07992_c0), EC 1.1.1.100
   H+ + NADPH + 3-Oxooctadecanoyl-[acyl-carrier protein] ⇌ NADP + R-3-Hydroxyoctadecanoyl-acyl-carrierprotein-  (cytosol)
   Genes: MAGs_co_5657_fna2_18252_17521

18. 3-hydroxyacyl-[acyl-carrier-protein] dehydratase (n-C18:0) (rxn07979_c0), EC 4.2.1.59, 4.2.1.58, 4.2.1.60, 4.2.1.61
   R-3-Hydroxyoctadecanoyl-acyl-carrierprotein- → H2O + trans-octadec-2-enoyl-[acyl-carrier protein]  (cytosol)
   KEGG R07764; MetaNetX MNXR94883

19. (3R)-3-Hydroxybutanoyl-[acyl-carrier-protein] hydro-lyase (rxn05334_c0), EC 2.3.1.85, 2.3.1.86
   (R)-3-Hydroxyoctanoyl-[acyl-carrier protein] → H2O + (2E)-Octenoyl-[acp]  (cytosol)
   Genes: MAGs_co_5657_fna2_19221_18301
   KEGG R04537; MetaNetX MNXR94888

20. Octanoyl-[acyl-carrier protein]:malonyl-CoA C-acyltransferase(decarboxylating, oxoacyl- and enoyl-reducing) (rxn05325_c0), EC 1.3.1.9
   H+ + NADH + (2E)-Octenoyl-[acp] → NAD + Octanoyl-ACP  (cytosol)
   Genes: MAGs_co_5657_fna2_19221_18301 or MAGs_co_5657_fna4_49994_49233
   KEGG R04958; MetaNetX MNXR109249

21. Octanoyl-[acyl-carrier protein]:malonyl-[acyl-carrier-protein] C-acyltransferase (decarboxylating) (rxn05343_c0), EC 2.3.1.179, 2.3.1.41
   H+ + Octanoyl-ACP + Malonyl-acyl-carrierprotein- → CO2 + 3-oxodecanoyl-acp + ACP  (cytosol)
   Genes: MAGs_co_5657_fna12_4478_5752 or MAGs_co_5657_fna2_19221_18301 or MAGs_co_5657_fna5_27009_27977
   KEGG R04960; MetaNetX MNXR109251

22. (3R)-3-Hydroxydecanoyl-[acyl-carrier-protein]:NADP+ oxidoreductase (rxn05338_c0), EC 1.1.1.100
   H+ + NADPH + 3-oxodecanoyl-acp → NADP + (R)-3-Hydroxydecanoyl-[acyl-carrier protein]  (cytosol)
   Genes: MAGs_co_5657_fna2_18252_17521 or MAGs_co_5657_fna2_19221_18301
   KEGG R04534; MetaNetX MNXR94941

23. (3R)-3-Hydroxybutanoyl-[acyl-carrier-protein] hydro-lyase (rxn05333_c0), EC 2.3.1.85, 2.3.1.86
   (R)-3-Hydroxydecanoyl-[acyl-carrier protein] ⇌ H2O + (2E)-Decenoyl-[acp]  (cytosol)
   Genes: MAGs_co_5657_fna2_19221_18301
   KEGG R04535; MetaNetX MNXR94876

24. Decanoyl-[acyl-carrier protein]:malonyl-CoA C-acyltransferase(decarboxylating, oxoacyl- and enoyl-reducing) (rxn05327_c0), EC 1.3.1.9
   H+ + NADH + (2E)-Decenoyl-[acp] → NAD + Decanoyl-ACP  (cytosol)
   Genes: MAGs_co_5657_fna2_19221_18301 or MAGs_co_5657_fna4_49994_49233
   KEGG R04961; MetaNetX MNXR109252

25. Decanoyl-[acyl-carrier protein]:malonyl-[acyl-carrier-protein] C-acyltransferase (decarboxylating) (rxn05348_c0), EC 2.3.1.179, 2.3.1.41
   H+ + Decanoyl-ACP + Malonyl-acyl-carrierprotein- → CO2 + 3-oxododecanoyl-acp + ACP  (cytosol)
   Genes: MAGs_co_5657_fna12_4478_5752 or MAGs_co_5657_fna2_19221_18301 or MAGs_co_5657_fna5_27009_27977
   KEGG R04963; MetaNetX MNXR109254

26. (3R)-3-Hydroxydodecanoyl-[acyl-carrier-protein]:NADP+ oxidoreductase (rxn05340_c0), EC 1.1.1.100
   NADP + D-3-Hydroxydodecanoyl-[acp] ⇌ H+ + NADPH + 3-oxododecanoyl-acp  (cytosol)
   Genes: MAGs_co_5657_fna2_18252_17521 or MAGs_co_5657_fna2_19221_18301
   KEGG R04964; MetaNetX MNXR94942

27. (3R)-3-Hydroxypalmitoyl-[acyl-carrier-protein] hydro-lyase (rxn05335_c0), EC 2.3.1.85, 2.3.1.86
   HMA ⇌ H2O + (2E)-Tetradecenoyl-[acp]  (cytosol)
   Genes: MAGs_co_5657_fna2_19221_18301
   KEGG R04568; MetaNetX MNXR94879

28. Tetradecanoyl-[acyl-carrier protein]:malonyl-CoA C-acyltransferase(decarboxylating, oxoacyl- and enoyl-reducing) (rxn05323_c0), EC 1.3.1.9
   H+ + NADH + (2E)-Tetradecenoyl-[acp] → NAD + Myristoyl-ACP  (cytosol)
   Genes: MAGs_co_5657_fna2_19221_18301 or MAGs_co_5657_fna4_49994_49233
   KEGG R04966; MetaNetX MNXR109255

29. Tetradecanoyl-[acyl-carrier protein]:malonyl-[acyl-carrier-protein] C-acyltransferase (decarboxylating) (rxn05344_c0), EC 2.3.1.179, 2.3.1.41
   H+ + Myristoyl-ACP + Malonyl-acyl-carrierprotein- → CO2 + 3-oxohexadecanoyl-acp + ACP  (cytosol)
   Genes: MAGs_co_5657_fna12_4478_5752 or MAGs_co_5657_fna2_19221_18301 or MAGs_co_5657_fna5_27009_27977
   KEGG R04968; MetaNetX MNXR109257

30. (3R)-3-Hydroxypalmitoyl-[acyl-carrier-protein]:NADP+ oxidoreductase (rxn05336_c0), EC 1.1.1.100
   NADP + R-3-hydroxypalmitoyl-acyl-carrierprotein- ⇌ H+ + NADPH + 3-oxohexadecanoyl-acp  (cytosol)
   Genes: MAGs_co_5657_fna2_18252_17521 or MAGs_co_5657_fna2_19221_18301
   KEGG R04543; MetaNetX MNXR94946

31. (3R)-3-Hydroxybutanoyl-[acyl-carrier protein]:NADP+ oxidoreductase (rxn05339_c0), EC 1.1.1.100
   NADP + (R)-3-Hydroxybutanoyl-[acyl-carrier protein] ⇌ H+ + NADPH + Acetoacetyl-ACP  (cytosol)
   Genes: MAGs_co_5657_fna2_18252_17521 or MAGs_co_5657_fna2_19221_18301
   KEGG R04533; MetaNetX MNXR94951

32. acyl-[acyl-carrier-protein]:NAD+ oxidoreductase (rxn05994_c0), EC 1.3.1.9
   H+ + NADH + trans-2,3-Dehydroacyl-[acyl-carrier protein] → NAD + Acyl-[acyl-carrier protein]  (cytosol)
   Genes: MAGs_co_5657_fna4_49994_49233
   KEGG R01403; MetaNetX MNXR106970

33. (3R)-3-Hydroxypalmitoyl-[acyl-carrier protein] hydro-lyase (rxn06698_c0), EC 4.2.1.59, 4.2.1.58, 4.2.1.60, 4.2.1.61
   R-3-hydroxypalmitoyl-acyl-carrierprotein- ⇌ H2O + 2-Hexadecenoyl-[acyl-carrier protein]  (cytosol)

34. rxn07579 (rxn07579_c0), EC 1.3.1.9
   H+ + NADH + (2E)-Octadecenoyl-[acp] → NAD + Stearoyl-[acyl-carrier protein]  (cytosol)
   Genes: MAGs_co_5657_fna4_49994_49233
   KEGG R07765; MetaNetX MNXR111353

35. 3-oxoacyl-[acyl-carrier-protein] synthase (n-C12:1) (rxn07997_c0), EC 2.3.1.179, 2.3.1.41
   H+ + Malonyl-acyl-carrierprotein- + cis-dec-3-enoyl-[acyl-carrier protein] → CO2 + ACP + 3-oxo-cis-dodec-5-enoyl-[acyl-carrier protein]  (cytosol)
   Genes: MAGs_co_5657_fna12_4478_5752

36. 3-oxoacyl-[acyl-carrier-protein] reductase (n-C12:1) (rxn07987_c0), EC 1.1.1.100
   H+ + NADPH + 3-oxo-cis-dodec-5-enoyl-[acyl-carrier protein] ⇌ NADP + (R)-3-hydroxy-cis-dodec-5-enoyl-[acyl-carrier protein]  (cytosol)
   Genes: MAGs_co_5657_fna2_18252_17521

37. 3-hydroxyacyl-[acyl-carrier-protein] dehydratase (n-C12:1) (rxn07976_c0), EC 4.2.1.59, 4.2.1.58, 4.2.1.60, 4.2.1.61
   (R)-3-hydroxy-cis-dodec-5-enoyl-[acyl-carrier protein] → H2O + trans-3-cis-5-dodecenoyl-[acyl-carrier protein]  (cytosol)

38. enoyl-[acyl-carrier-protein] reductase (NADH) (n-C12:1) (rxn08386_c0), EC 1.3.1.9
   H+ + NADH + trans-3-cis-5-dodecenoyl-[acyl-carrier protein] ⇌ NAD + cis-dodec-5-enoyl-[acyl-carrier protein]  (cytosol)
   Genes: MAGs_co_5657_fna4_49994_49233

39. 3-oxoacyl-[acyl-carrier-protein] synthase (n-C14:1) (rxn07998_c0), EC 2.3.1.179, 2.3.1.41
   H+ + Malonyl-acyl-carrierprotein- + cis-dodec-5-enoyl-[acyl-carrier protein] → CO2 + ACP + 3-oxo-cis-myristol-7-eoyl-[acyl-carrier protein]  (cytosol)
   Genes: MAGs_co_5657_fna12_4478_5752

40. 3-oxoacyl-[acyl-carrier-protein] reductase (n-C14:1) (rxn07989_c0), EC 1.1.1.100
   H+ + NADPH + 3-oxo-cis-myristol-7-eoyl-[acyl-carrier protein] ⇌ NADP + (R)-3-hydroxy-cis-myristol-7-eoyl-[acyl-carrier protein]  (cytosol)
   Genes: MAGs_co_5657_fna2_18252_17521

41. 3-hydroxyacyl-[acyl-carrier-protein] dehydratase (n-C14:1) (rxn07977_c0), EC 4.2.1.59, 4.2.1.58, 4.2.1.60, 4.2.1.61
   (R)-3-hydroxy-cis-myristol-7-eoyl-[acyl-carrier protein] → H2O + trans-3-cis-7-myristoleoyl-[acyl-carrier protein]  (cytosol)

42. enoyl-[acyl-carrier-protein] reductase (NADH) (n-C14:1) (rxn08390_c0), EC 1.3.1.9
   H+ + NADH + trans-3-cis-7-myristoleoyl-[acyl-carrier protein] ⇌ NAD + Tetradecenoyl-ACP  (cytosol)
   Genes: MAGs_co_5657_fna4_49994_49233

43. 3-oxoacyl-[acyl-carrier-protein] synthase (n-C16:1) (rxn08000_c0), EC 2.3.1.179, 2.3.1.41
   H+ + Malonyl-acyl-carrierprotein- + Tetradecenoyl-ACP → CO2 + ACP + 3-oxo-cis-palm-9-eoyl-[acyl-carrier protein]  (cytosol)
   Genes: MAGs_co_5657_fna12_4478_5752

44. 3-oxoacyl-[acyl-carrier-protein] reductase (n-C16:1) (rxn07991_c0), EC 1.1.1.100
   H+ + NADPH + 3-oxo-cis-palm-9-eoyl-[acyl-carrier protein] ⇌ NADP + (R)-3-hydroxy-cis-palm-9-eoyl-[acyl-carrier protein]  (cytosol)
   Genes: MAGs_co_5657_fna2_18252_17521

45. 3-hydroxyacyl-[acyl-carrier-protein] dehydratase (n-C16:1) (rxn07978_c0), EC 4.2.1.59, 4.2.1.58, 4.2.1.60, 4.2.1.61
   (R)-3-hydroxy-cis-palm-9-eoyl-[acyl-carrier protein] → H2O + trans-3-cis-9-palmitoleoyl-[acyl-carrier protein]  (cytosol)

46. enoyl-[acyl-carrier-protein] reductase (NADH) (n-C16:1) (rxn08394_c0), EC 1.3.1.9
   H+ + NADH + trans-3-cis-9-palmitoleoyl-[acyl-carrier protein] ⇌ NAD + Hexadecenoyl-ACP  (cytosol)
   Genes: MAGs_co_5657_fna4_49994_49233

47. 3-oxoacyl-[acyl-carrier-protein] synthase (n-C18:1) (rxn08002_c0), EC 2.3.1.179, 2.3.1.41
   H+ + Malonyl-acyl-carrierprotein- + Hexadecenoyl-ACP → CO2 + ACP + 3-oxo-cis-vacc-11-enoyl-[acyl-carrier protein]  (cytosol)
   Genes: MAGs_co_5657_fna12_4478_5752

48. 3-oxoacyl-[acyl-carrier-protein] reductase (n-C18:1) (rxn07993_c0), EC 1.1.1.100
   H+ + NADPH + 3-oxo-cis-vacc-11-enoyl-[acyl-carrier protein] ⇌ NADP + (R)-3-hydroxy-cis-vacc-11-enoyl-[acyl-carrier protein]  (cytosol)
   Genes: MAGs_co_5657_fna2_18252_17521

49. 3-hydroxyacyl-[acyl-carrier-protein] dehydratase (n-C18:1) (rxn07980_c0), EC 4.2.1.59, 4.2.1.58, 4.2.1.60, 4.2.1.61
   (R)-3-hydroxy-cis-vacc-11-enoyl-[acyl-carrier protein] → H2O + trans-3-cis-11-vacceoyl-[acyl-carrier protein]  (cytosol)

50. enoyl-[acyl-carrier-protein] reductase (NADH) (n-C18:1) (rxn08398_c0), EC 1.3.1.9
   H+ + NADH + trans-3-cis-11-vacceoyl-[acyl-carrier protein] ⇌ NAD + Octadecenoyl-ACP  (cytosol)
   Genes: MAGs_co_5657_fna4_49994_49233

51. b-ketoacyl synthetase (Iso-C14:0) (rxn13667_c0), EC 2.3.1.179, 2.3.1.41
   12 H+ + 8 NADPH + 4 Malonyl-acyl-carrierprotein- + Iso-C6:0 ACP → 4 H2O + 4 CO2 + 8 NADP + 4 ACP + Iso-C14:0 ACP  (cytosol)
   Genes: MAGs_co_5657_fna12_4478_5752

52. b-ketoacyl synthetase (Iso-C15:0) (rxn13668_c0), EC 2.3.1.179, 2.3.1.41
   12 H+ + 8 NADPH + 4 Malonyl-acyl-carrierprotein- + Iso-C7:0 ACP → 4 H2O + 4 CO2 + 8 NADP + 4 ACP + iso-C15:0 ACP  (cytosol)
   Genes: MAGs_co_5657_fna12_4478_5752

53. b-ketoacyl synthetase (C15:0) (rxn13669_c0), EC 2.3.1.179, 2.3.1.41
   15 H+ + 10 NADPH + 5 Malonyl-acyl-carrierprotein- + Fatty Acid (n-C5:0 ACP) → 5 H2O + 5 CO2 + 10 NADP + 5 ACP + pentadecanoyl-ACP (n-C15:0ACP)  (cytosol)
   Genes: MAGs_co_5657_fna12_4478_5752

54. b-ketoacyl synthetase (Iso-C16:0) (rxn13671_c0), EC 2.3.1.179, 2.3.1.41
   15 H+ + 10 NADPH + 5 Malonyl-acyl-carrierprotein- + Iso-C6:0 ACP → 5 H2O + 5 CO2 + 10 NADP + 5 ACP + Iso-C16:0 ACP  (cytosol)
   Genes: MAGs_co_5657_fna12_4478_5752

55. b-ketoacyl synthetase (C17:0) (rxn13673_c0), EC 2.3.1.179, 2.3.1.41
   18 H+ + 12 NADPH + 6 Malonyl-acyl-carrierprotein- + Fatty Acid (n-C5:0 ACP) → 6 H2O + 6 CO2 + 12 NADP + 6 ACP + heptadecanoyl-ACP (n-C17:0ACP)  (cytosol)
   Genes: MAGs_co_5657_fna12_4478_5752

56. MALONYL-ACPDECARBOX-RXN (rxn27984_c0), EC 2.3.1.179, 2.3.1.41
   H+ + Malonyl-acyl-carrierprotein- → CO2 + Acetyl-ACP  (cytosol)
   Genes: MAGs_co_5657_fna12_4478_5752

57. Acyl-[acyl-carrier-protein]:malonyl-[acyl-carrier-protein] C-acyltransferase (decarboxylating) (rxn05347_c0), EC 2.3.1.179, 2.3.1.41
   H+ + Malonyl-acyl-carrierprotein- + Acetyl-ACP → CO2 + Acetoacetyl-ACP + ACP  (cytosol)
   Genes: MAGs_co_5657_fna12_4478_5752 or MAGs_co_5657_fna2_19221_18301 or MAGs_co_5657_fna5_27009_27977
   KEGG R04355; MetaNetX MNXR100912